molybdenum cofactor biosynthesis in Candidatus Phosphitivorax anaerolimi
Subsystem of 1918507.0 (lanl/friendlyNets), a genome-scale metabolic model of Candidatus Phosphitivorax anaerolimi. It holds 5 reactions and 4 genes.
The model file names no subsystems; reactions are grouped by the subsystem or pathway that their identifiers have in BiGG, VMH, KEGG or MetaCyc, so a group may be only a fragment of its pathway.

- A(H2) + S-Adenosyl-L-methionine + GTP <=> 5'-Deoxyadenosine + an oxidized electron carrier + (8S)-3',8-cyclo-7,8-dihydroguanosine 5'-triphosphate + L-Methionine + H+ in the cytosol. rxn45425_c0 (EC 4.1.99.22), encoded by MDA3785872.1.
- H2O + (8S)-3',8-cyclo-7,8-dihydroguanosine 5'-triphosphate <=> PPi + 8-amino-2,12,12-trihydroxy-4,4a,5a,6,9,10,11,11a,12,12a-decahydro-[1,3,2]dioxaphosphinino[4',5':5,6]pyrano[3,2-g]pteridine 2-oxide in the cytosol. rxn45996_c0 (EC 4.6.1.17), encoded by MDA3785758.1.
- 8-amino-2,12,12-trihydroxy-4,4a,5a,6,9,10,11,11a,12,12a-decahydro-[1,3,2]dioxaphosphinino[4',5':5,6]pyrano[3,2-g]pteridine 2-oxide + 2 Thiocarboxylated-MPT-synthases + H2O <=> Molybdopterin + 2 C-terminal Gly-Gly residue + 4 H+ in the cytosol. rxn41896_c0 (EC 2.8.1.12), encoded by MDA3785485.1.
- 2 MPT-Synthases + Molybdopterin => H2O + 8-amino-2,12,12-trihydroxy-4,4a,5a,6,9,10,11,11a,12,12a-decahydro-[1,3,2]dioxaphosphinino[4',5':5,6]pyrano[3,2-g]pteridine 2-oxide + 2 Thiocarboxylated-MPT-synthases in the cytosol. thiocarboxylated molybdopterin synthase:cyclic pyranopterin monophosphate sulfurtransferase (EC 2.8.1.12), encoded by MDA3785485.1.
- Molybdate + 5'-O-{[({[(5aR,8R,9aR)-2-amino-4-oxo-6-sulfanyl-7-sulfido-3,5,5a,8,9a,10-hexahydro-4H-pyrano[3,2-g]pteridin-8-yl]methoxy}phosphinato)oxy]phosphinato}adenosine + H+ => Mo-molybdopterin + H2O + AMP in the cytosol. adenylyl-molybdopterin:molybdate molybdate transferase (AMP-forming) (EC 2.10.1.1), encoded by MDA3786056.1.

Genes: MDA3785485.1, MDA3785872.1, MDA3785758.1, MDA3786056.1